One subsystem of Rectum.out.p_ctg.gfa.seq.fa.len.circular.fa.047 (ParkinsonLab/ChickenGIT_modeling), a genome-scale metabolic model of an organism or community that the file does not name: 65 reactions and 3 genes.

1. Butanoate:CoA ligase (AMP-forming), EC 6.2.1.2, 6.2.1.3
   ATP + CoA + Butyrate => PPi + H+ + AMP + Butyryl-CoA  (cytosol)
   Genes: Rectum_out_p_ctg_gfa_seq_fa_len_circular_939942_938296
   KEGG R01176; MetaNetX MNXR106852

2. Palmitate:CoA ligase (AMP-forming), EC 6.2.1.2, 6.2.1.3
   ATP + CoA + Palmitate => PPi + H+ + AMP + Palmitoyl-CoA  (cytosol)
   Genes: Rectum_out_p_ctg_gfa_seq_fa_len_circular_939942_938296
   KEGG R01280; MetaNetX MNXR99153

3. FACOAL140(ISO), EC 6.2.1.2, 6.2.1.3
   ATP + CoA + fa1 => PPi + AMP + fa1coa  (cytosol)
   Genes: Rectum_out_p_ctg_gfa_seq_fa_len_circular_939942_938296

4. FACOAL150(anteiso), EC 6.2.1.2, 6.2.1.3
   ATP + CoA + fa4 => PPi + AMP + fa4coa  (cytosol)
   Genes: Rectum_out_p_ctg_gfa_seq_fa_len_circular_939942_938296

5. FACOAL150(ISO), EC 6.2.1.2, 6.2.1.3
   ATP + CoA + fa3 => PPi + AMP + fa3coa  (cytosol)
   Genes: Rectum_out_p_ctg_gfa_seq_fa_len_circular_939942_938296

6. FACOAL160(ISO), EC 6.2.1.2, 6.2.1.3
   ATP + CoA + fa6 => PPi + AMP + fa6coa  (cytosol)
   Genes: Rectum_out_p_ctg_gfa_seq_fa_len_circular_939942_938296

7. FACOAL170(anteiso), EC 6.2.1.2, 6.2.1.3
   ATP + CoA + fa12 => PPi + AMP + fa12coa  (cytosol)
   Genes: Rectum_out_p_ctg_gfa_seq_fa_len_circular_939942_938296

8. FACOAL170(ISO), EC 6.2.1.2, 6.2.1.3
   ATP + CoA + fa11 => PPi + AMP + fa11coa  (cytosol)
   Genes: Rectum_out_p_ctg_gfa_seq_fa_len_circular_939942_938296

9. Butyryl-[acyl-carrier protein]:malonyl-CoA C-acyltransferase(decarboxylating, oxoacyl- and enoyl-reducing), EC 2.3.1.85, 2.3.1.86
   H+ + NADH + But-2-enoyl-[acyl-carrier protein] => NAD + Butyryl-ACP  (cytosol)
   Genes: Rectum_out_p_ctg_gfa_seq_fa_len_circular_939861_938272
   KEGG R04429; MetaNetX MNXR108883

10. butyryl-[acyl-carrier protein]:malonyl-[acyl-carrier-protein] C-acyltransferase (decarboxylating), EC 2.3.1.85, 2.3.1.86
   H+ + Butyryl-ACP + Malonyl-acyl-carrierprotein- => CO2 + 3-Oxohexanoyl-[acp] + ACP  (cytosol)
   Genes: Rectum_out_p_ctg_gfa_seq_fa_len_circular_939861_938272
   KEGG R04952; MetaNetX MNXR109245

11. (3R)-3-Hydroxyhexanoyl-[acyl-carrier-protein]:NADP+ oxidoreductase, EC 2.3.1.85, 2.3.1.86
   NADP + D-3-Hydroxyhexanoyl-[acp] <=> H+ + NADPH + 3-Oxohexanoyl-[acp]  (cytosol)
   Genes: Rectum_out_p_ctg_gfa_seq_fa_len_circular_939861_938272
   KEGG R04953; MetaNetX MNXR94952

12. Dodecanoyl-[acyl-carrier protein]:malonyl-CoA C-acyltransferase(decarboxylating, oxoacyl- and enoyl-reducing), EC 2.3.1.85, 2.3.1.86
   H+ + NADH + (2E)-Dodecenoyl-[acp] => NAD + Dodecanoyl-ACP  (cytosol)
   Genes: Rectum_out_p_ctg_gfa_seq_fa_len_circular_939861_938272
   KEGG R04724; MetaNetX MNXR109080

13. dodecanoyl-[acyl-carrier-protein]:malonyl-[acyl-carrier-protein] C-acyltransferase (decarboxylating), EC 2.3.1.85, 2.3.1.86
   H+ + Dodecanoyl-ACP + Malonyl-acyl-carrierprotein- => CO2 + 3-oxotetradecanoyl-acp + ACP  (cytosol)
   Genes: Rectum_out_p_ctg_gfa_seq_fa_len_circular_939861_938272
   KEGG R04726; MetaNetX MNXR109082

14. (3R)-3-Hydroxytetradecanoyl-[acyl-carrier-protein]:NADP+ oxidoreductase, EC 2.3.1.85, 2.3.1.86
   NADP + HMA <=> H+ + NADPH + 3-oxotetradecanoyl-acp  (cytosol)
   Genes: Rectum_out_p_ctg_gfa_seq_fa_len_circular_939861_938272
   KEGG R04566; MetaNetX MNXR94944

15. Dodecanoyl-[acyl-carrier-protein] hydrolase, EC 3.1.2.21
   H2O + Dodecanoyl-ACP => H+ + ACP + ddca  (cytosol)
   Genes: Rectum_out_p_ctg_gfa_seq_fa_len_circular_1022842_1020620
   KEGG R04014; MetaNetX MNXR108591

16. acyl-coenzyme A ligase, EC 6.2.1.2, 6.2.1.3
   ATP + CoA + ddca => PPi + H+ + AMP + Lauroyl-CoA  (cytosol)
   Genes: Rectum_out_p_ctg_gfa_seq_fa_len_circular_939942_938296
   MetaNetX MNXR120051

17. (3R)-3-Hydroxybutanoyl-[acyl-carrier-protein] hydro-lyase, EC 2.3.1.85, 2.3.1.86
   D-3-Hydroxyhexanoyl-[acp] <=> H2O + (2E)-Hexenoyl-[acp]  (cytosol)
   Genes: Rectum_out_p_ctg_gfa_seq_fa_len_circular_939861_938272
   KEGG R04954; MetaNetX MNXR94887

18. Hexanoyl-[acyl-carrier protein]:malonyl-CoA C-acyltransferase(decarboxylating, oxoacyl- and enoyl-reducing), EC 2.3.1.85, 2.3.1.86
   H+ + NADH + (2E)-Hexenoyl-[acp] => NAD + Hexanoyl-ACP  (cytosol)
   Genes: Rectum_out_p_ctg_gfa_seq_fa_len_circular_939861_938272
   KEGG R04955; MetaNetX MNXR109246

19. hexanoyl-[acyl-carrier protein]:malonyl-[acyl-carrier-protein] C-acyltransferase (decarboxylating), EC 2.3.1.85, 2.3.1.86
   H+ + Hexanoyl-ACP + Malonyl-acyl-carrierprotein- => CO2 + 3-oxooctanoyl-acp + ACP  (cytosol)
   Genes: Rectum_out_p_ctg_gfa_seq_fa_len_circular_939861_938272
   KEGG R04957; MetaNetX MNXR109248

20. (3R)-3-Hydroxyoctanoyl-[acyl-carrier-protein]:NADP+ oxidoreductase, EC 2.3.1.85, 2.3.1.86
   NADP + (R)-3-Hydroxyoctanoyl-[acyl-carrier protein] <=> H+ + NADPH + 3-oxooctanoyl-acp  (cytosol)
   Genes: Rectum_out_p_ctg_gfa_seq_fa_len_circular_939861_938272
   KEGG R04536; MetaNetX MNXR94953

21. (3R)-3-Hydroxypalmitoyl-[acyl-carrier-protein] hydro-lyase, EC 2.3.1.85, 2.3.1.86
   R-3-hydroxypalmitoyl-acyl-carrierprotein- <=> H2O + (2E)-Hexadecenoyl-[acp]  (cytosol)
   Genes: Rectum_out_p_ctg_gfa_seq_fa_len_circular_939861_938272
   KEGG R04544; MetaNetX MNXR94881

22. Hexadecanoyl-[acyl-carrier protein]:malonyl-CoA C-acyltransferase(decarboxylating, oxoacyl- and enoyl-reducing), EC 2.3.1.85, 2.3.1.86
   H+ + NADH + (2E)-Hexadecenoyl-[acp] => NAD + hexadecanoyl-acp  (cytosol)
   Genes: Rectum_out_p_ctg_gfa_seq_fa_len_circular_939861_938272
   KEGG R04969; MetaNetX MNXR109258

23. (3R)-3-Hydroxybutanoyl-[acyl-carrier-protein] hydro-lyase, EC 2.3.1.85, 2.3.1.86
   (R)-3-Hydroxyoctanoyl-[acyl-carrier protein] => H2O + (2E)-Octenoyl-[acp]  (cytosol)
   Genes: Rectum_out_p_ctg_gfa_seq_fa_len_circular_939861_938272
   KEGG R04537; MetaNetX MNXR94888

24. Octanoyl-[acyl-carrier protein]:malonyl-CoA C-acyltransferase(decarboxylating, oxoacyl- and enoyl-reducing), EC 2.3.1.85, 2.3.1.86
   H+ + NADH + (2E)-Octenoyl-[acp] => NAD + Octanoyl-ACP  (cytosol)
   Genes: Rectum_out_p_ctg_gfa_seq_fa_len_circular_939861_938272
   KEGG R04958; MetaNetX MNXR109249

25. Octanoyl-[acyl-carrier protein]:malonyl-[acyl-carrier-protein] C-acyltransferase (decarboxylating), EC 2.3.1.85, 2.3.1.86
   H+ + Octanoyl-ACP + Malonyl-acyl-carrierprotein- => CO2 + 3-oxodecanoyl-acp + ACP  (cytosol)
   Genes: Rectum_out_p_ctg_gfa_seq_fa_len_circular_939861_938272
   KEGG R04960; MetaNetX MNXR109251

26. (3R)-3-Hydroxydecanoyl-[acyl-carrier-protein]:NADP+ oxidoreductase, EC 2.3.1.85, 2.3.1.86
   H+ + NADPH + 3-oxodecanoyl-acp => NADP + (R)-3-Hydroxydecanoyl-[acyl-carrier protein]  (cytosol)
   Genes: Rectum_out_p_ctg_gfa_seq_fa_len_circular_939861_938272
   KEGG R04534; MetaNetX MNXR94941

27. (3R)-3-Hydroxybutanoyl-[acyl-carrier-protein] hydro-lyase, EC 2.3.1.85, 2.3.1.86
   (R)-3-Hydroxydecanoyl-[acyl-carrier protein] <=> H2O + (2E)-Decenoyl-[acp]  (cytosol)
   Genes: Rectum_out_p_ctg_gfa_seq_fa_len_circular_939861_938272
   KEGG R04535; MetaNetX MNXR94876

28. Decanoyl-[acyl-carrier protein]:malonyl-CoA C-acyltransferase(decarboxylating, oxoacyl- and enoyl-reducing), EC 2.3.1.85, 2.3.1.86
   H+ + NADH + (2E)-Decenoyl-[acp] => NAD + Decanoyl-ACP  (cytosol)
   Genes: Rectum_out_p_ctg_gfa_seq_fa_len_circular_939861_938272
   KEGG R04961; MetaNetX MNXR109252

29. Decanoyl-[acyl-carrier protein]:malonyl-[acyl-carrier-protein] C-acyltransferase (decarboxylating), EC 2.3.1.85, 2.3.1.86
   H+ + Decanoyl-ACP + Malonyl-acyl-carrierprotein- => CO2 + 3-oxododecanoyl-acp + ACP  (cytosol)
   Genes: Rectum_out_p_ctg_gfa_seq_fa_len_circular_939861_938272
   KEGG R04963; MetaNetX MNXR109254

30. (3R)-3-Hydroxydodecanoyl-[acyl-carrier-protein]:NADP+ oxidoreductase, EC 2.3.1.85, 2.3.1.86
   NADP + D-3-Hydroxydodecanoyl-[acp] <=> H+ + NADPH + 3-oxododecanoyl-acp  (cytosol)
   Genes: Rectum_out_p_ctg_gfa_seq_fa_len_circular_939861_938272
   KEGG R04964; MetaNetX MNXR94942

31. fatty-acyl-ACP hydrolase, EC 3.1.2.14
   H2O + Decanoyl-ACP => H+ + ACP + Decanoate  (cytosol)
   KEGG R08158; MetaNetX MNXR111735

32. fatty-acid--CoA ligase (decanoate), peroxisomal, EC 6.2.1.2, 6.2.1.3
   ATP + CoA + Decanoate => PPi + H+ + AMP + Decanoyl-CoA  (cytosol)
   Genes: Rectum_out_p_ctg_gfa_seq_fa_len_circular_939942_938296
   MetaNetX MNXR118203

33. fatty-acyl-ACP hydrolase, EC 3.1.2.14
   H2O + Octanoyl-ACP => H+ + ACP + octanoate  (cytosol)
   KEGG R08157; MetaNetX MNXR111734

34. octanoyl-CoA ligase, EC 6.2.1.2, 6.2.1.3
   ATP + CoA + octanoate => PPi + H+ + AMP + Octanoyl-CoA  (cytosol)
   Genes: Rectum_out_p_ctg_gfa_seq_fa_len_circular_939942_938296
   MetaNetX MNXR99205

35. (3R)-3-Hydroxypalmitoyl-[acyl-carrier-protein] hydro-lyase, EC 2.3.1.85, 2.3.1.86
   HMA <=> H2O + (2E)-Tetradecenoyl-[acp]  (cytosol)
   Genes: Rectum_out_p_ctg_gfa_seq_fa_len_circular_939861_938272
   KEGG R04568; MetaNetX MNXR94879

36. Tetradecanoyl-[acyl-carrier protein]:malonyl-CoA C-acyltransferase(decarboxylating, oxoacyl- and enoyl-reducing), EC 2.3.1.85, 2.3.1.86
   H+ + NADH + (2E)-Tetradecenoyl-[acp] => NAD + Myristoyl-ACP  (cytosol)
   Genes: Rectum_out_p_ctg_gfa_seq_fa_len_circular_939861_938272
   KEGG R04966; MetaNetX MNXR109255

37. Tetradecanoyl-[acyl-carrier protein]:malonyl-[acyl-carrier-protein] C-acyltransferase (decarboxylating), EC 2.3.1.85, 2.3.1.86
   H+ + Myristoyl-ACP + Malonyl-acyl-carrierprotein- => CO2 + 3-oxohexadecanoyl-acp + ACP  (cytosol)
   Genes: Rectum_out_p_ctg_gfa_seq_fa_len_circular_939861_938272
   KEGG R04968; MetaNetX MNXR109257

38. (3R)-3-Hydroxypalmitoyl-[acyl-carrier-protein]:NADP+ oxidoreductase, EC 2.3.1.85, 2.3.1.86
   NADP + R-3-hydroxypalmitoyl-acyl-carrierprotein- <=> H+ + NADPH + 3-oxohexadecanoyl-acp  (cytosol)
   Genes: Rectum_out_p_ctg_gfa_seq_fa_len_circular_939861_938272
   KEGG R04543; MetaNetX MNXR94946

39. fatty-acyl-ACP hydrolase, EC 3.1.2.14
   H2O + Myristoyl-ACP => H+ + ACP + Myristic acid  (cytosol)
   KEGG R08159; MetaNetX MNXR111736

40. acyl-coenzyme A ligase, EC 6.2.1.2, 6.2.1.3
   ATP + CoA + Myristic acid => PPi + H+ + AMP + Myristoyl-CoA  (cytosol)
   Genes: Rectum_out_p_ctg_gfa_seq_fa_len_circular_939942_938296

41. (3R)-3-Hydroxybutanoyl-[acyl-carrier protein]:NADP+ oxidoreductase, EC 2.3.1.85, 2.3.1.86
   NADP + (R)-3-Hydroxybutanoyl-[acyl-carrier protein] <=> H+ + NADPH + Acetoacetyl-ACP  (cytosol)
   Genes: Rectum_out_p_ctg_gfa_seq_fa_len_circular_939861_938272
   KEGG R04533; MetaNetX MNXR94951

42. Acyl-[acyl-carrier-protein]:malonyl-[acyl-carrier-protein] C-acyltransferase (decarboxylating), EC 2.3.1.85, 2.3.1.86
   H+ + Malonyl-acyl-carrierprotein- + Acetyl-ACP => CO2 + Acetoacetyl-ACP + ACP  (cytosol)
   Genes: Rectum_out_p_ctg_gfa_seq_fa_len_circular_939861_938272
   KEGG R04355; MetaNetX MNXR100912

43. fatty-acid-CoA ligase (decanoate transport via vectoral Co-A coupling), EC 6.2.1.2, 6.2.1.3
   ATP [cytosol] + CoA [cytosol] + H+ [extracellular space] + Decanoate [extracellular space] => PPi [cytosol] + 2 H+ [cytosol] + AMP [cytosol] + Decanoyl-CoA [cytosol]
   Genes: Rectum_out_p_ctg_gfa_seq_fa_len_circular_939942_938296

44. fatty-acid-CoA ligase (dodecanoate transport via vectoral Co-A coupling), EC 6.2.1.2, 6.2.1.3
   ATP [cytosol] + CoA [cytosol] + H+ [extracellular space] + ddca [extracellular space] => PPi [cytosol] + 2 H+ [cytosol] + AMP [cytosol] + Lauroyl-CoA [cytosol]
   Genes: Rectum_out_p_ctg_gfa_seq_fa_len_circular_939942_938296

45. fatty-acid-CoA ligase (tetradecanoate transport via vectoral Co-A coupling), EC 6.2.1.2, 6.2.1.3
   ATP [cytosol] + CoA [cytosol] + H+ [extracellular space] + Myristic acid [extracellular space] => PPi [cytosol] + 2 H+ [cytosol] + AMP [cytosol] + Myristoyl-CoA [cytosol]
   Genes: Rectum_out_p_ctg_gfa_seq_fa_len_circular_939942_938296

46. fatty-acid-CoA ligase (tetradecenoate transport via vectoral Co-A coupling), EC 6.2.1.2, 6.2.1.3
   ATP [cytosol] + CoA [cytosol] + H+ [extracellular space] + tetradecenoate [extracellular space] => PPi [cytosol] + H+ [cytosol] + AMP [cytosol] + Tetradecenoyl-CoA [cytosol]
   Genes: Rectum_out_p_ctg_gfa_seq_fa_len_circular_939942_938296

47. fatty-acid-CoA ligase (hexadecanoate transport via vectoral Co-A coupling), EC 6.2.1.2, 6.2.1.3
   ATP [cytosol] + CoA [cytosol] + H+ [extracellular space] + Palmitate [extracellular space] => PPi [cytosol] + 2 H+ [cytosol] + AMP [cytosol] + Palmitoyl-CoA [cytosol]
   Genes: Rectum_out_p_ctg_gfa_seq_fa_len_circular_939942_938296

48. fatty-acid-CoA ligase (hexadecenoate transport via vectoral Co-A coupling), EC 6.2.1.2, 6.2.1.3
   ATP [cytosol] + CoA [cytosol] + H+ [extracellular space] + hexadecenoate [extracellular space] => PPi [cytosol] + H+ [cytosol] + AMP [cytosol] + Hexadecenoyl-CoA [cytosol]
   Genes: Rectum_out_p_ctg_gfa_seq_fa_len_circular_939942_938296

49. fatty-acid-CoA ligase (octadecanoate transport via vectoral Co-A coupling), EC 6.2.1.2, 6.2.1.3
   ATP [cytosol] + CoA [cytosol] + H+ [extracellular space] + ocdca [extracellular space] => PPi [cytosol] + 2 H+ [cytosol] + AMP [cytosol] + strcoa [cytosol]
   Genes: Rectum_out_p_ctg_gfa_seq_fa_len_circular_939942_938296

50. fatty-acid-CoA ligase (octadecenoate transport via vectoral Co-A coupling), EC 6.2.1.2, 6.2.1.3
   ATP [cytosol] + CoA [cytosol] + H+ [extracellular space] + octadecenoate [extracellular space] => PPi [cytosol] + H+ [cytosol] + AMP [cytosol] + Octadecenoyl-CoA [cytosol]
   Genes: Rectum_out_p_ctg_gfa_seq_fa_len_circular_939942_938296

51. fatty-acid-CoA ligase (hexanoate transport via vectoral Co-A coupling), EC 6.2.1.2, 6.2.1.3
   ATP [cytosol] + CoA [cytosol] + H+ [extracellular space] + Hexanoate [extracellular space] => PPi [cytosol] + 2 H+ [cytosol] + AMP [cytosol] + Hexanoyl-CoA [cytosol]
   Genes: Rectum_out_p_ctg_gfa_seq_fa_len_circular_939942_938296

52. fatty-acid-CoA ligase (octanoate transport via vectoral Co-A coupling), EC 6.2.1.2, 6.2.1.3
   ATP [cytosol] + CoA [cytosol] + H+ [extracellular space] + octanoate [extracellular space] => PPi [cytosol] + 2 H+ [cytosol] + AMP [cytosol] + Octanoyl-CoA [cytosol]
   Genes: Rectum_out_p_ctg_gfa_seq_fa_len_circular_939942_938296

53. fatty-acid--CoA ligase (octadecynoate), EC 6.2.1.2, 6.2.1.3
   ATP + CoA + octadecynoate => PPi + AMP + Octadecynoyl-CoA  (cytosol)
   Genes: Rectum_out_p_ctg_gfa_seq_fa_len_circular_939942_938296

54. fatty-acyl-ACP hydrolase, EC 3.1.2.14
   H2O + Octadecanoyl-ACP => H+ + ACP + ocdca  (cytosol)

55. acyl-coenzyme A ligase, EC 6.2.1.2, 6.2.1.3
   ATP + CoA + ocdca => PPi + H+ + AMP + strcoa  (cytosol)
   Genes: Rectum_out_p_ctg_gfa_seq_fa_len_circular_939942_938296
   MetaNetX MNXR99164

56. fatty-acid--CoA ligase (Iso-C16:1), EC 6.2.1.2, 6.2.1.3
   ATP + CoA + Fatty acid (Iso-C16:1) <=> PPi + H+ + AMP + Iso-C16:1 CoA  (cytosol)
   Genes: Rectum_out_p_ctg_gfa_seq_fa_len_circular_939942_938296

57. fatty-acid--CoA ligase (anteiso-C17:1), EC 6.2.1.2, 6.2.1.3
   ATP + CoA + Fatty acid (Anteiso-C17:1) <=> PPi + H+ + AMP + Anteiso-C17:1 CoA  (cytosol)
   Genes: Rectum_out_p_ctg_gfa_seq_fa_len_circular_939942_938296

58. fatty-acid--CoA ligase (Iso-C17:1), EC 6.2.1.2, 6.2.1.3
   ATP + CoA + Fatty acid (Iso-C17:1) <=> PPi + H+ + AMP + Iso-C17:1 CoA  (cytosol)
   Genes: Rectum_out_p_ctg_gfa_seq_fa_len_circular_939942_938296

59. fatty-acid--CoA ligase (Iso-C14:0), EC 6.2.1.2, 6.2.1.3
   ATP + CoA + fa1 => PPi + AMP + Iso-C14:0 CoA  (cytosol)
   Genes: Rectum_out_p_ctg_gfa_seq_fa_len_circular_939942_938296

60. fatty-acid--CoA ligase (anteiso-C15:0), EC 6.2.1.2, 6.2.1.3
   ATP + CoA + fa4 => PPi + AMP + Anteiso-C15:0 CoA  (cytosol)
   Genes: Rectum_out_p_ctg_gfa_seq_fa_len_circular_939942_938296

61. fatty-acid--CoA ligase (Iso-C15:0), EC 6.2.1.2, 6.2.1.3
   ATP + CoA + fa3 => PPi + AMP + Iso-C15:0 CoA  (cytosol)
   Genes: Rectum_out_p_ctg_gfa_seq_fa_len_circular_939942_938296

62. fatty-acid--CoA ligase (Iso-C16:0), EC 6.2.1.2, 6.2.1.3
   ATP + CoA + fa6 => PPi + AMP + Iso-C16:0 CoA  (cytosol)
   Genes: Rectum_out_p_ctg_gfa_seq_fa_len_circular_939942_938296

63. fatty-acid--CoA ligase (Iso-C17:0), EC 6.2.1.2, 6.2.1.3
   ATP + CoA + fa11 => PPi + AMP + Iso-C17:0 CoA  (cytosol)
   Genes: Rectum_out_p_ctg_gfa_seq_fa_len_circular_939942_938296

64. acyl coa transferase (c18:1(c9)), EC 6.2.1.2, 6.2.1.3
   ATP + CoA + Oleate => PPi + H+ + AMP + cis-octadec-9-enoyl-coa  (cytosol)
   Genes: Rectum_out_p_ctg_gfa_seq_fa_len_circular_939942_938296
   MetaNetX MNXR122919

65. RXN-9548, EC 3.1.2.14
   H2O + Stearoyl-[acyl-carrier protein] => H+ + ACP + ocdca  (cytosol)

Genes: Rectum_out_p_ctg_gfa_seq_fa_len_circular_939942_938296, Rectum_out_p_ctg_gfa_seq_fa_len_circular_939861_938272, Rectum_out_p_ctg_gfa_seq_fa_len_circular_1022842_1020620

Subsystem: palmitate biosynthesis II (type II fatty acid synthase)